One subsystem of AGORA2 Enterococcus faecalis TX4000, a genome-scale metabolic model of Enterococcus faecalis TX4000, version 2.01: 5 reactions and 8 genes.

- Citrate → Acetate + Oxaloacetate in the cytosol. Citrate Lyase (EC 4.1.3.6), encoded by HMPREF9496_RS07810 or HMPREF9496_RS07815 or HMPREF9496_RS07805.
- L-malate + NAD+ ⇌ H+ + NADH + Oxaloacetate in the cytosol. Malate Dehydrogenase (EC 1.1.1.299, 1.1.1.37), encoded by 749493.3.2080_38.peg or 749493.3.464_38.peg.
- ITP(3-) + Oxaloacetate → CO2 + IDP(3-) + Phosphoenolpyruvate in the cytosol. ITP oxaloacetate carboxy lyase adding ITP phosphoenolpyruvate forming, irreversible, encoded by HMPREF9496_RS06555 or WP_002359573.1.
- Fumarate + Ubiquinol-8 → Ubiquinone-8 + Succinate in the cytosol. fumarate reductase (EC 1.3.99.1), no gene assigned.
- FAD + Succinate ⇌ FADH2 + Fumarate in the cytosol. succinate dehydrogenase (EC 1.3.5.2), encoded by HMPREF9496_RS07020.

Subsystem: Citric acid cycle